Murein Recycling in an organism or community that the file does not name
Subsystem of SRR9221937.asm1 (Gibbons-Lab/2021_microbiome_course_data), a genome-scale metabolic model of an organism or community that the file does not name. It holds 17 reactions and 25 genes.
The model file names no subsystems; reactions are grouped by the subsystem or pathway that their identifiers have in BiGG, VMH, KEGG or MetaCyc, so a group may be only a fragment of its pathway.

1. N-acetylglucosamine kinase, EC 2.7.1.59
   N-Acetyl-D-glucosamine + ATP -> N-Acetyl-D-glucosamine 6-phosphate + ADP + H+  (cytosol)
   Genes: k141_119_8
   Rhea 17417, 17418; KEGG R01201; MetaNetX MNXR95249

2. D-alanine-D-alanine dipeptidase, EC 3.4.13.22
   D-Alanyl-D-alanine + H2O -> 2 D-Alanine  (cytosol)
   Genes: k141_26_16 or k141_273_101
   Rhea 20661, 20662; KEGG R07651; MetaNetX MNXR95675

3. L-alanyl-gamma-L-glutamate peptidase, EC 3.4.13.18
   L-alanine-L-glutamate + H2O -> L-Alanine + L-Glutamate  (cytosol)
   Genes: k141_101_28
   Rhea 29335, 29336; MetaNetX MNXR101011

4. Murein D,D-endopeptidase (murein5px4p) (periplasm)
   H2O + Two disacharide linked murein units, pentapeptide crosslinked tetrapeptide (A2pm->D-ala) (middle of chain) -> Two linked disacharide pentapeptide and tetrapeptide murein units (uncrosslinked, middle of chain)  (periplasm)
   Genes: k141_230_84 or k141_232_76 or k141_273_101
   MetaNetX MNXR101436

5. Murein D,D-endopeptidase (murein4px4px4p) (periplasm)
   H2O + Three disacharide linked murein units (tetrapeptide crosslinked tetrapeptide (A2pm->D-ala) & tetrapeptide corsslinked tetrapeptide (A2pm->D-ala)) (middle of chain) -> Three disacharide linked murein units (tetrapeptide crosslinked tetrapeptide (A2pm->D-ala), one uncrosslinked tetrapaptide) (middle of chain)  (periplasm)
   Genes: k141_230_84 or k141_232_76 or k141_273_101
   MetaNetX MNXR143211

6. Murein lytic transglycosylase (murein4px4p4p) (periplasm)
   Three disacharide linked murein units (tetrapeptide crosslinked tetrapeptide (A2pm->D-ala), one uncrosslinked tetrapaptide) (middle of chain) -> N-Acetyl-D-glucosamine(anhydrous)N-Acetylmuramyl-tetrapeptide + Two disacharide linked murein units, tetrapeptide corsslinked tetrapeptide (A2pm->D-ala) (middle of chain)  (periplasm)
   MetaNetX MNXR143248

7. N-Acetyl-D-glucosamine(anhydrous)N-Acetylmuramyl-tetrapeptide amidase (periplasm)
   N-Acetyl-D-glucosamine(anhydrous)N-Acetylmuramyl-tetrapeptide + H2O -> L-alanine-D-glutamate-meso-2,6-diaminoheptanedioate-D-alanine + N-Acetyl-D-glucosamine(anhydrous)N-Acetylmuramic acid  (periplasm)
   Genes: k141_185_16 or k141_244_6 or k141_273_43
   MetaNetX MNXR95546

8. Tetrapeptide (LalaDgluMdapDala) transport via ABC system (periplasm)
   L-alanine-D-glutamate-meso-2,6-diaminoheptanedioate-D-alanine [periplasm] + ATP [cytosol] + H2O [cytosol] -> L-alanine-D-glutamate-meso-2,6-diaminoheptanedioate-D-alanine [cytosol] + ADP [cytosol] + H+ [cytosol] + Phosphate [cytosol]
   Genes: k141_135_2 or k141_135_6 or k141_136_12 or (k141_221_13 and k141_259_28 and k141_28_29) or (k141_131_1 and k141_257_2 and k141_257_3 and k141_69_10) or (k141_135_5 and k141_164_12 and k141_257_2 and k141_257_3 and k141_257_4) or (k141_135_5 and k141_257_2 and k141_257_3 and k141_257_4 and k141_69_10) or (k141_257_2 and k141_257_3 and k141_257_4 and k141_69_10 and k141_69_11)
   MetaNetX MNXR95050

9. UDP-N-acetylmuramate:L-alanyl-gamma-D-glutamyl-meso-diaminopimelate-D-alanine ligase
   L-alanine-D-glutamate-meso-2,6-diaminoheptanedioate-D-alanine + ATP + UDP-N-acetylmuramate -> ADP + H+ + Phosphate + UDP-N-acetylmuramoyl-L-alanyl-D-gamma-glutamyl-meso-2,6-diaminopimelate-D-alanine  (cytosol)
   Genes: k141_272_38
   MetaNetX MNXR143441

10. UDP-N-acetylmuramoyl-L-alanyl-D-gamma-glutamyl-meso-2,6-diaminopimelate-D-alanine L,D-carboxypeptidase
   H2O + UDP-N-acetylmuramoyl-L-alanyl-D-gamma-glutamyl-meso-2,6-diaminopimelate-D-alanine -> D-Alanine + UDP-N-acetylmuramoyl-L-alanyl-D-gamma-glutamyl-meso-2,6-diaminopimelate  (cytosol)
   MetaNetX MNXR105116

11. Murein D,D-endopeptidase (murein4px4p) (periplasm)
   H2O + Two disacharide linked murein units, tetrapeptide corsslinked tetrapeptide (A2pm->D-ala) (middle of chain) -> Two linked disacharide tetrapeptide murein units (uncrosslinked, middle of chain)  (periplasm)
   Genes: k141_230_84 or k141_232_76 or k141_273_101
   MetaNetX MNXR143210

12. Murein lytic transglycosylase (murein4p4p) (periplasm)
   Two linked disacharide tetrapeptide murein units (uncrosslinked, middle of chain) -> 2 N-Acetyl-D-glucosamine(anhydrous)N-Acetylmuramyl-tetrapeptide  (periplasm)
   MetaNetX MNXR143245

13. Murein L,D-endopeptidase (murein5px3p) (periplasm)
   H2O + Two disacharide linked murein units, pentapeptide corsslinked tripeptide (A2pm->A2pm) (middle of chain) -> Two linked disacharide pentapeptide and tripeptide murein units (uncrosslinked, middle of chain)  (periplasm)
   Genes: k141_230_84 or k141_248_33
   MetaNetX MNXR143243

14. Murein lytic transglycosylase (murein4p3p) (periplasm)
   Two linked disacharide tetrapeptide and tripeptide murein units (uncrosslinked, middle of chain) -> N-Acetyl-D-glucosamine(anhydrous)N-Acetylmuramyl-tripeptide + N-Acetyl-D-glucosamine(anhydrous)N-Acetylmuramyl-tetrapeptide  (periplasm)
   MetaNetX MNXR143246

15. N-Acetyl-D-glucosamine(anhydrous)N-Acetylmuramyl-tripeptide amidase (periplasm)
   N-Acetyl-D-glucosamine(anhydrous)N-Acetylmuramyl-tripeptide + H2O -> L-alanine-D-glutamate-meso-2,6-diaminoheptanedioate + N-Acetyl-D-glucosamine(anhydrous)N-Acetylmuramic acid  (periplasm)
   Genes: k141_185_16 or k141_244_6 or k141_273_43
   MetaNetX MNXR95543

16. Tripeptide (LalaDgluMdap) transport via ABC system (periplasm)
   L-alanine-D-glutamate-meso-2,6-diaminoheptanedioate [periplasm] + ATP [cytosol] + H2O [cytosol] -> L-alanine-D-glutamate-meso-2,6-diaminoheptanedioate [cytosol] + ADP [cytosol] + H+ [cytosol] + Phosphate [cytosol]
   Genes: k141_135_2 or k141_135_6 or k141_136_12 or (k141_221_13 and k141_259_28 and k141_28_29) or (k141_131_1 and k141_257_2 and k141_257_3 and k141_257_4 and k141_69_10) or (k141_135_5 and k141_164_12 and k141_257_2 and k141_257_3 and k141_257_4) or (k141_135_5 and k141_257_2 and k141_257_3 and k141_257_4 and k141_69_10) or (k141_257_2 and k141_257_3 and k141_257_4 and k141_69_10 and k141_69_11)
   MetaNetX MNXR94970

17. UDP-N-acetylmuramate:L-alanyl-gamma-D-glutamyl-meso-diaminopimelate ligase
   L-alanine-D-glutamate-meso-2,6-diaminoheptanedioate + ATP + UDP-N-acetylmuramate -> ADP + H+ + Phosphate + UDP-N-acetylmuramoyl-L-alanyl-D-gamma-glutamyl-meso-2,6-diaminopimelate  (cytosol)
   Genes: k141_272_38
   MetaNetX MNXR143440